EMBL GEMs Bdellovibrio bacteriovorus HD100: Fatty acid activation
Organism: Bdellovibrio bacteriovorus HD100
3 reactions and 2 genes.
The model file names no subsystems; reactions are grouped by the subsystem or pathway that their identifiers have in BiGG, VMH, KEGG or MetaCyc, so a group may be only a fragment of its pathway.

- ATP + CoA + Hexadecanoate (n-C16:0) -> AMP + Palmitoyl-CoA (n-C16:0CoA) + Diphosphate in the cytosol. Fatty acid  CoA ligase  hexadecanoate (EC 6.2.1.3), encoded by BD_RS14425 [WP_011165511_1] or BD_RS01290 [WP_041583430_1].
- ATP + CoA + Hexadecenoate (n-C16:1) -> AMP + Hexadecenoyl-CoA (n-C16:1CoA) + Diphosphate in the cytosol. Fatty acid  CoA ligase  hexadecenoate, encoded by BD_RS01290 [WP_041583430_1].
- ATP + CoA + Octadecenoate (n-C18:1) -> AMP + Octadecenoyl-CoA (n-C18:1CoA) + Diphosphate in the cytosol. Fatty acid  CoA ligase  octadecenoate, encoded by BD_RS01290 [WP_041583430_1].

Genes: BD_RS14425, BD_RS01290